Alternate carbon metabolism in Saccharomyces cerevisiae S288C
Subsystem of Model Exported from COBRA Toolbox (hongzhonglu/yeast_GEM_multi_omics_analysis), a genome-scale metabolic model of Saccharomyces cerevisiae S288C. It holds 10 reactions and 4 genes.

- H2O + 2-deoxy-D-glucose 6-phosphate ⇌ phosphate + 2-deoxy-D-glucose in the cytoplasm. 2-Deoxy-D-glucose 6-phosphate phosphohydrolase, encoded by DOG2 or DOG1. added after new annotation (PR #142)
- H2O + NAD + trans-3-Chloroallyl aldehyde ⇌ 2 H+ + NADH + trans-3-Chloroacrylic acid in the cytoplasm. Fatty aldehyde dehydrogenase HFD1 (EC 1.2.1.3), encoded by HFD1. added after new annotation (PR #142) | model.S(942,3664) curated (PR #222) | model.S(947,3664) curated (PR #222)
- H2O + NAD + cis-3-Chloroallyl aldehyde ⇌ 2 H+ + NADH + cis-3-Chloroacrylic acid in the cytoplasm. Fatty aldehyde dehydrogenase HFD1 (EC 1.2.1.3), encoded by HFD1. added after new annotation (PR #142) | model.S(942,3665) curated (PR #222) | model.S(947,3665) curated (PR #222)
- H2O + NAD + Chloroacetaldehyde ⇌ 2 H+ + NADH + Chloroacetic acid in the cytoplasm. Chloroacetaldehyde:NAD+ oxidoreductase, encoded by HFD1. added after new annotation (PR #142) | model.S(601,3666) curated (PR #222)
- H2O + NAD + Perillyl aldehyde ⇌ 2 H+ + NADH + Perillic acid in the cytoplasm. Aldehyde:NAD+ oxidoreductase, encoded by HFD1. added after new annotation (PR #142) | model.S(601,3667) curated (PR #222)
- H2O + methyl alpha-D-glucopyranoside ⇌ D-glucose + methanol in the cytoplasm. beta-glucosidase (methyl-alpha-D-glucoside), no gene assigned.
- D-arabinose + H+ + NADPH → NADP(+) + D-arabinitol in the cytoplasm. arabinose reductase (D-arabinose), no gene assigned. added after the Biolog update (PR #149); D-arabinose_C Source
- D-arabinose + NADP(+) → D-arabinono-1,4-lactone + H+ + NADPH in the cytoplasm. D-arabinose 1-dehydrogenase (NADP), encoded by ARA1.
- acetate + H+ + Hydroquinone → H2O + 4-hydroxyphenyl acetate in the cytoplasm. Carboxylic ester hydrolases, no gene assigned. metabolites observed in metabolomics data (PR #156)
- H+ + 3-oxopropanoate → acetaldehyde + CO2 in the cytoplasm. 3-oxopropanoate carboxy-lyase, no gene assigned. metabolites observed in metabolomics data (PR #156)